Reactions with no subsystem in an organism that the file does not name (part 12 of 17)
Subsystem of ecModel_batch (Yeast-Species-GEMs, ec_yHMPu5000034710_Kluyveromyces_dobzhanskii_GEM), a genome-scale metabolic model of an organism that the file does not name. It holds 3327 reactions and 607 genes.

2238. triglyceride transport, ER membrane-cytoplasm (reversible) (r_4038_REV)
   triglyceride backbone [cytoplasm] => triglyceride backbone [endoplasmic reticulum membrane]

2239. triglyceride (1-16:0, 2-18:1, 3-16:0) [endoplasmic reticulum membrane] SLIME rxn (r_4007)
   triglyceride (1-16:0, 2-18:1, 3-16:0) [endoplasmic reticulum membrane] => 0.833373 triglyceride backbone [endoplasmic reticulum membrane] + 0.512858 C16:0 chain [cytoplasm] + 0.282467 C18:1 chain [cytoplasm]

2240. triglyceride (1-16:1, 2-16:1, 3-16:0) [endoplasmic reticulum membrane] SLIME rxn (r_4008)
   triglyceride (1-16:1, 2-16:1, 3-16:0) [endoplasmic reticulum membrane] => 0.803304 triglyceride backbone [endoplasmic reticulum membrane] + 0.256429 C16:0 chain [cytoplasm] + 0.508826 C16:1 chain [cytoplasm]

2241. triglyceride (1-16:1, 2-18:1, 3-16:0) [endoplasmic reticulum membrane] SLIME rxn (r_4009)
   triglyceride (1-16:1, 2-18:1, 3-16:0) [endoplasmic reticulum membrane] => 0.831358 triglyceride backbone [endoplasmic reticulum membrane] + 0.256429 C16:0 chain [cytoplasm] + 0.254413 C16:1 chain [cytoplasm] + 0.282467 C18:1 chain [cytoplasm]

2242. triglyceride (1-18:0, 2-16:1, 3-16:0) [endoplasmic reticulum membrane] SLIME rxn (r_4010)
   triglyceride (1-18:0, 2-16:1, 3-16:0) [endoplasmic reticulum membrane] => 0.833373 triglyceride backbone [endoplasmic reticulum membrane] + 0.256429 C16:0 chain [cytoplasm] + 0.254413 C16:1 chain [cytoplasm] + 0.284483 C18:0 chain [cytoplasm]

2243. triglyceride (1-18:0, 2-18:1, 3-16:0) [endoplasmic reticulum membrane] SLIME rxn (r_4011)
   triglyceride (1-18:0, 2-18:1, 3-16:0) [endoplasmic reticulum membrane] => 0.861427 triglyceride backbone [endoplasmic reticulum membrane] + 0.256429 C16:0 chain [cytoplasm] + 0.284483 C18:0 chain [cytoplasm] + 0.282467 C18:1 chain [cytoplasm]

2244. triglyceride (1-18:1, 2-16:1, 3-16:0) [endoplasmic reticulum membrane] SLIME rxn (r_4012)
   triglyceride (1-18:1, 2-16:1, 3-16:0) [endoplasmic reticulum membrane] => 0.831358 triglyceride backbone [endoplasmic reticulum membrane] + 0.256429 C16:0 chain [cytoplasm] + 0.254413 C16:1 chain [cytoplasm] + 0.282467 C18:1 chain [cytoplasm]

2245. triglyceride (1-18:1, 2-18:1, 3-16:0) [endoplasmic reticulum membrane] SLIME rxn (r_4013)
   triglyceride (1-18:1, 2-18:1, 3-16:0) [endoplasmic reticulum membrane] => 0.859411 triglyceride backbone [endoplasmic reticulum membrane] + 0.256429 C16:0 chain [cytoplasm] + 0.564934 C18:1 chain [cytoplasm]

2246. triglyceride (1-16:0, 2-16:1, 3-16:1) [endoplasmic reticulum membrane] SLIME rxn (r_4014)
   triglyceride (1-16:0, 2-16:1, 3-16:1) [endoplasmic reticulum membrane] => 0.803304 triglyceride backbone [endoplasmic reticulum membrane] + 0.256429 C16:0 chain [cytoplasm] + 0.508826 C16:1 chain [cytoplasm]

2247. triglyceride (1-16:0, 2-18:1, 3-16:1) [endoplasmic reticulum membrane] SLIME rxn (r_4015)
   triglyceride (1-16:0, 2-18:1, 3-16:1) [endoplasmic reticulum membrane] => 0.831358 triglyceride backbone [endoplasmic reticulum membrane] + 0.256429 C16:0 chain [cytoplasm] + 0.254413 C16:1 chain [cytoplasm] + 0.282467 C18:1 chain [cytoplasm]

2248. triglyceride (1-16:1, 2-16:1, 3-16:1) [endoplasmic reticulum membrane] SLIME rxn (r_4016)
   triglyceride (1-16:1, 2-16:1, 3-16:1) [endoplasmic reticulum membrane] => 0.801288 triglyceride backbone [endoplasmic reticulum membrane] + 0.763239 C16:1 chain [cytoplasm]

2249. triglyceride (1-16:1, 2-18:1, 3-16:1) [endoplasmic reticulum membrane] SLIME rxn (r_4017)
   triglyceride (1-16:1, 2-18:1, 3-16:1) [endoplasmic reticulum membrane] => 0.829342 triglyceride backbone [endoplasmic reticulum membrane] + 0.508826 C16:1 chain [cytoplasm] + 0.282467 C18:1 chain [cytoplasm]

2250. triglyceride (1-18:0, 2-16:1, 3-16:1) [endoplasmic reticulum membrane] SLIME rxn (r_4018)
   triglyceride (1-18:0, 2-16:1, 3-16:1) [endoplasmic reticulum membrane] => 0.831358 triglyceride backbone [endoplasmic reticulum membrane] + 0.508826 C16:1 chain [cytoplasm] + 0.284483 C18:0 chain [cytoplasm]

2251. triglyceride (1-18:0, 2-18:1, 3-16:1) [endoplasmic reticulum membrane] SLIME rxn (r_4019)
   triglyceride (1-18:0, 2-18:1, 3-16:1) [endoplasmic reticulum membrane] => 0.859411 triglyceride backbone [endoplasmic reticulum membrane] + 0.254413 C16:1 chain [cytoplasm] + 0.284483 C18:0 chain [cytoplasm] + 0.282467 C18:1 chain [cytoplasm]

2252. triglyceride (1-18:1, 2-16:1, 3-16:1) [endoplasmic reticulum membrane] SLIME rxn (r_4020)
   triglyceride (1-18:1, 2-16:1, 3-16:1) [endoplasmic reticulum membrane] => 0.829342 triglyceride backbone [endoplasmic reticulum membrane] + 0.508826 C16:1 chain [cytoplasm] + 0.282467 C18:1 chain [cytoplasm]

2253. triglyceride (1-18:1, 2-18:1, 3-16:1) [endoplasmic reticulum membrane] SLIME rxn (r_4021)
   triglyceride (1-18:1, 2-18:1, 3-16:1) [endoplasmic reticulum membrane] => 0.857395 triglyceride backbone [endoplasmic reticulum membrane] + 0.254413 C16:1 chain [cytoplasm] + 0.564934 C18:1 chain [cytoplasm]

2254. triglyceride (1-16:0, 2-16:1, 3-18:0) [endoplasmic reticulum membrane] SLIME rxn (r_4022)
   triglyceride (1-16:0, 2-16:1, 3-18:0) [endoplasmic reticulum membrane] => 0.833373 triglyceride backbone [endoplasmic reticulum membrane] + 0.256429 C16:0 chain [cytoplasm] + 0.254413 C16:1 chain [cytoplasm] + 0.284483 C18:0 chain [cytoplasm]

2255. triglyceride (1-16:0, 2-18:1, 3-18:0) [endoplasmic reticulum membrane] SLIME rxn (r_4023)
   triglyceride (1-16:0, 2-18:1, 3-18:0) [endoplasmic reticulum membrane] => 0.861427 triglyceride backbone [endoplasmic reticulum membrane] + 0.256429 C16:0 chain [cytoplasm] + 0.284483 C18:0 chain [cytoplasm] + 0.282467 C18:1 chain [cytoplasm]

2256. triglyceride (1-16:1, 2-16:1, 3-18:0) [endoplasmic reticulum membrane] SLIME rxn (r_4024)
   triglyceride (1-16:1, 2-16:1, 3-18:0) [endoplasmic reticulum membrane] => 0.831358 triglyceride backbone [endoplasmic reticulum membrane] + 0.508826 C16:1 chain [cytoplasm] + 0.284483 C18:0 chain [cytoplasm]

2257. triglyceride (1-16:1, 2-18:1, 3-18:0) [endoplasmic reticulum membrane] SLIME rxn (r_4025)
   triglyceride (1-16:1, 2-18:1, 3-18:0) [endoplasmic reticulum membrane] => 0.859411 triglyceride backbone [endoplasmic reticulum membrane] + 0.254413 C16:1 chain [cytoplasm] + 0.284483 C18:0 chain [cytoplasm] + 0.282467 C18:1 chain [cytoplasm]

2258. triglyceride (1-18:0, 2-16:1, 3-18:0) [endoplasmic reticulum membrane] SLIME rxn (r_4026)
   triglyceride (1-18:0, 2-16:1, 3-18:0) [endoplasmic reticulum membrane] => 0.861427 triglyceride backbone [endoplasmic reticulum membrane] + 0.254413 C16:1 chain [cytoplasm] + 0.568965 C18:0 chain [cytoplasm]

2259. triglyceride (1-18:0, 2-18:1, 3-18:0) [endoplasmic reticulum membrane] SLIME rxn (r_4027)
   triglyceride (1-18:0, 2-18:1, 3-18:0) [endoplasmic reticulum membrane] => 0.889481 triglyceride backbone [endoplasmic reticulum membrane] + 0.568965 C18:0 chain [cytoplasm] + 0.282467 C18:1 chain [cytoplasm]

2260. triglyceride (1-18:1, 2-16:1, 3-18:0) [endoplasmic reticulum membrane] SLIME rxn (r_4028)
   triglyceride (1-18:1, 2-16:1, 3-18:0) [endoplasmic reticulum membrane] => 0.859411 triglyceride backbone [endoplasmic reticulum membrane] + 0.254413 C16:1 chain [cytoplasm] + 0.284483 C18:0 chain [cytoplasm] + 0.282467 C18:1 chain [cytoplasm]

2261. triglyceride (1-18:1, 2-18:1, 3-18:0) [endoplasmic reticulum membrane] SLIME rxn (r_4029)
   triglyceride (1-18:1, 2-18:1, 3-18:0) [endoplasmic reticulum membrane] => 0.887465 triglyceride backbone [endoplasmic reticulum membrane] + 0.284483 C18:0 chain [cytoplasm] + 0.564934 C18:1 chain [cytoplasm]

2262. triglyceride (1-16:0, 2-16:1, 3-18:1) [endoplasmic reticulum membrane] SLIME rxn (r_4030)
   triglyceride (1-16:0, 2-16:1, 3-18:1) [endoplasmic reticulum membrane] => 0.831358 triglyceride backbone [endoplasmic reticulum membrane] + 0.256429 C16:0 chain [cytoplasm] + 0.254413 C16:1 chain [cytoplasm] + 0.282467 C18:1 chain [cytoplasm]

2263. triglyceride (1-16:0, 2-18:1, 3-18:1) [endoplasmic reticulum membrane] SLIME rxn (r_4031)
   triglyceride (1-16:0, 2-18:1, 3-18:1) [endoplasmic reticulum membrane] => 0.859411 triglyceride backbone [endoplasmic reticulum membrane] + 0.256429 C16:0 chain [cytoplasm] + 0.564934 C18:1 chain [cytoplasm]

2264. triglyceride (1-16:1, 2-16:1, 3-18:1) [endoplasmic reticulum membrane] SLIME rxn (r_4032)
   triglyceride (1-16:1, 2-16:1, 3-18:1) [endoplasmic reticulum membrane] => 0.829342 triglyceride backbone [endoplasmic reticulum membrane] + 0.508826 C16:1 chain [cytoplasm] + 0.282467 C18:1 chain [cytoplasm]

2265. triglyceride (1-16:1, 2-18:1, 3-18:1) [endoplasmic reticulum membrane] SLIME rxn (r_4033)
   triglyceride (1-16:1, 2-18:1, 3-18:1) [endoplasmic reticulum membrane] => 0.857395 triglyceride backbone [endoplasmic reticulum membrane] + 0.254413 C16:1 chain [cytoplasm] + 0.564934 C18:1 chain [cytoplasm]

2266. triglyceride (1-18:0, 2-16:1, 3-18:1) [endoplasmic reticulum membrane] SLIME rxn (r_4034)
   triglyceride (1-18:0, 2-16:1, 3-18:1) [endoplasmic reticulum membrane] => 0.859411 triglyceride backbone [endoplasmic reticulum membrane] + 0.254413 C16:1 chain [cytoplasm] + 0.284483 C18:0 chain [cytoplasm] + 0.282467 C18:1 chain [cytoplasm]

2267. triglyceride (1-18:0, 2-18:1, 3-18:1) [endoplasmic reticulum membrane] SLIME rxn (r_4035)
   triglyceride (1-18:0, 2-18:1, 3-18:1) [endoplasmic reticulum membrane] => 0.887465 triglyceride backbone [endoplasmic reticulum membrane] + 0.284483 C18:0 chain [cytoplasm] + 0.564934 C18:1 chain [cytoplasm]

2268. triglyceride (1-18:1, 2-16:1, 3-18:1) [endoplasmic reticulum membrane] SLIME rxn (r_4036)
   triglyceride (1-18:1, 2-16:1, 3-18:1) [endoplasmic reticulum membrane] => 0.857395 triglyceride backbone [endoplasmic reticulum membrane] + 0.254413 C16:1 chain [cytoplasm] + 0.564934 C18:1 chain [cytoplasm]

2269. triglyceride (1-18:1, 2-18:1, 3-18:1) [endoplasmic reticulum membrane] SLIME rxn (r_4037)
   triglyceride (1-18:1, 2-18:1, 3-18:1) [endoplasmic reticulum membrane] => 0.885449 triglyceride backbone [endoplasmic reticulum membrane] + 0.8474 C18:1 chain [cytoplasm]

2270. (1->3)-beta-D-glucan transport (r_1543)
   (1->3)-beta-D-glucan [cell envelope] => (1->3)-beta-D-glucan [cytoplasm]

2271. (1->3)-beta-D-glucan transport (reversible) (r_1543_REV)
   (1->3)-beta-D-glucan [cytoplasm] => (1->3)-beta-D-glucan [cell envelope]

2272. 1D-myo-inositol 1-phosphate transport (r_1562)
   1D-myo-inositol 1-phosphate [endoplasmic reticulum] => 1D-myo-inositol 1-phosphate [cytoplasm]

2273. 1D-myo-inositol 1-phosphate transport (reversible) (r_1562_REV)
   1D-myo-inositol 1-phosphate [cytoplasm] => 1D-myo-inositol 1-phosphate [endoplasmic reticulum]

2274. 2-dehydro-3-deoxy-D-arabino-heptonate7-phohsphate transport (r_1567)
   7-phospho-2-dehydro-3-deoxy-D-arabino-heptonic acid [cytoplasm] => 7-phospho-2-dehydro-3-deoxy-D-arabino-heptonic acid [mitochondrion]

2275. 2-dehydro-3-deoxy-D-arabino-heptonate7-phohsphate transport (reversible) (r_1567_REV)
   7-phospho-2-dehydro-3-deoxy-D-arabino-heptonic acid [mitochondrion] => 7-phospho-2-dehydro-3-deoxy-D-arabino-heptonic acid [cytoplasm]

2276. 2-dehydropantoate transport (r_1568)
   2-dehydropantoate [cytoplasm] => 2-dehydropantoate [mitochondrion]

2277. 2-dehydropantoate transport (reversible) (r_1568_REV)
   2-dehydropantoate [mitochondrion] => 2-dehydropantoate [cytoplasm]

2278. 2-isopropylmalate transport (r_1573)
   2-isopropylmalate [cytoplasm] => 2-isopropylmalate [extracellular]

2279. 2-isopropylmalate transport (reversible) (r_1573_REV)
   2-isopropylmalate [extracellular] => 2-isopropylmalate [cytoplasm]

2280. 2-isopropylmalate transport (r_1574)
   2-isopropylmalate [cytoplasm] => 2-isopropylmalate [mitochondrion]
   Genes: OAC1

2281. 2-isopropylmalate transport (reversible) (r_1574_REV)
   2-isopropylmalate [mitochondrion] => 2-isopropylmalate [cytoplasm]
   Genes: OAC1

2282. 2-methyl-1-butanol transport (r_1575)
   2-methylbutanol [cytoplasm] => 2-methylbutanol [extracellular]

2283. 2-methyl-1-butanol transport (reversible) (r_1575_REV)
   2-methylbutanol [extracellular] => 2-methylbutanol [cytoplasm]

2284. 2-methyl-1-butanol transport (r_1576)
   2-methylbutanol [cytoplasm] => 2-methylbutanol [mitochondrion]

2285. 2-methyl-1-butanol transport (reversible) (r_1576_REV)
   2-methylbutanol [mitochondrion] => 2-methylbutanol [cytoplasm]

2286. 2-methylbutanal transport (r_1578)
   2-methylbutanal [cytoplasm] => 2-methylbutanal [extracellular]

2287. 2-methylbutanal transport (reversible) (r_1578_REV)
   2-methylbutanal [extracellular] => 2-methylbutanal [cytoplasm]

2288. 2-methylbutanal transport (r_1579)
   2-methylbutanal [cytoplasm] => 2-methylbutanal [mitochondrion]

2289. 2-methylbutanal transport (reversible) (r_1579_REV)
   2-methylbutanal [mitochondrion] => 2-methylbutanal [cytoplasm]

2290. 2-methylpropanal transport (r_1582)
   isobutyraldehyde [cytoplasm] => isobutyraldehyde [extracellular]

2291. 2-methylpropanal transport (reversible) (r_1582_REV)
   isobutyraldehyde [extracellular] => isobutyraldehyde [cytoplasm]

2292. 2-methylpropanal transport (r_1583)
   isobutyraldehyde [cytoplasm] => isobutyraldehyde [mitochondrion]

2293. 2-methylpropanal transport (reversible) (r_1583_REV)
   isobutyraldehyde [mitochondrion] => isobutyraldehyde [cytoplasm]

2294. 2-phenylethanol transport (r_1590)
   2-phenylethanol [extracellular] => 2-phenylethanol [cytoplasm]

2295. 2-phenylethanol transport (reversible) (r_1590_REV)
   2-phenylethanol [cytoplasm] => 2-phenylethanol [extracellular]

2296. 2-phenylethanol transport (reversible) (r_1591_REV)
   2-phenylethanol [cytoplasm] => 2-phenylethanol [mitochondrion]

2297. 2-phenylethanol transport (r_1591)
   2-phenylethanol [mitochondrion] => 2-phenylethanol [cytoplasm]

2298. 3-carboxy-4-methyl-2-oxopentanoate transport (r_1595)
   (2S)-2-isopropyl-3-oxosuccinate [cytoplasm] => (2S)-2-isopropyl-3-oxosuccinate [mitochondrion]

2299. 3-carboxy-4-methyl-2-oxopentanoate transport (reversible) (r_1595_REV)
   (2S)-2-isopropyl-3-oxosuccinate [mitochondrion] => (2S)-2-isopropyl-3-oxosuccinate [cytoplasm]

2300. 3-methyl-2-oxopentanoate transport (r_1596)
   (S)-3-methyl-2-oxopentanoate [cytoplasm] => (S)-3-methyl-2-oxopentanoate [mitochondrion]

2301. 3-methyl-2-oxopentanoate transport (reversible) (r_1596_REV)
   (S)-3-methyl-2-oxopentanoate [mitochondrion] => (S)-3-methyl-2-oxopentanoate [cytoplasm]

2302. 3-methyl-oxopentanoate trasport (reversible) (r_1597_REV)
   (S)-3-methyl-2-oxopentanoate [cytoplasm] => (S)-3-methyl-2-oxopentanoate [extracellular]

2303. 3-methyl-oxopentanoate trasport (r_1597)
   (S)-3-methyl-2-oxopentanoate [extracellular] => (S)-3-methyl-2-oxopentanoate [cytoplasm]

2304. 3-methylbutanal transport (r_1599)
   3-methylbutanal [cytoplasm] => 3-methylbutanal [extracellular]

2305. 3-methylbutanal transport (reversible) (r_1599_REV)
   3-methylbutanal [extracellular] => 3-methylbutanal [cytoplasm]

2306. 3-methylbutanal transport (r_1600)
   3-methylbutanal [cytoplasm] => 3-methylbutanal [mitochondrion]

2307. 3-methylbutanal transport (reversible) (r_1600_REV)
   3-methylbutanal [mitochondrion] => 3-methylbutanal [cytoplasm]

2308. 3-octaprenyl-4-hydroxybenzoate transport (r_1601)
   3-hexaprenyl-4-hydroxybenzoic acid [cytoplasm] => 3-hexaprenyl-4-hydroxybenzoic acid [mitochondrion]

2309. 3-octaprenyl-4-hydroxybenzoate transport (reversible) (r_1601_REV)
   3-hexaprenyl-4-hydroxybenzoic acid [mitochondrion] => 3-hexaprenyl-4-hydroxybenzoic acid [cytoplasm]

2310. 3-hexaprenyl-4,5-dihydroxybenzoate hydroxylase (arm) (arm_r_0043)
   3-hexaprenyl-4-hydroxybenzoic acid + 0.5 oxygen => pmet_r_0043  (cytoplasm)
   Genes: YAH1 or ARH1

2311. 4-hydroxy-2-oxoglutarate transport (r_1609)
   4-hydroxy-2-oxoglutarate [cytoplasm] => 4-hydroxy-2-oxoglutarate [mitochondrion]

2312. 4-hydroxy-2-oxoglutarate transport (reversible) (r_1609_REV)
   4-hydroxy-2-oxoglutarate [mitochondrion] => 4-hydroxy-2-oxoglutarate [cytoplasm]

2313. 4-hydroxy-2-oxoglutarate transport (r_1610)
   4-hydroxy-2-oxoglutarate [cytoplasm] => 4-hydroxy-2-oxoglutarate [peroxisome]

2314. 4-hydroxy-2-oxoglutarate transport (reversible) (r_1610_REV)
   4-hydroxy-2-oxoglutarate [peroxisome] => 4-hydroxy-2-oxoglutarate [cytoplasm]

2315. 5'-nucleotidase (dCMP) (r_1615)
   dCMP + H2O => deoxycytidine + phosphate  (cytoplasm)

2316. 7,8-diaminononanoate transport (r_1628)
   7,8-diaminononanoate [extracellular] => 7,8-diaminononanoate [cytoplasm]

2317. 7,8-diaminononanoate transport (reversible) (r_1628_REV)
   7,8-diaminononanoate [cytoplasm] => 7,8-diaminononanoate [extracellular]

2318. ceramide transport (r_1676)
   ceramide-1 (C24) [Golgi] => ceramide-1 (C24) [endoplasmic reticulum]

2319. ceramide transport (reversible) (r_1676_REV)
   ceramide-1 (C24) [endoplasmic reticulum] => ceramide-1 (C24) [Golgi]

2320. ceramide-1 (C24) [Golgi] SLIME rxn (r_4066)
   ceramide-1 (C24) [Golgi] => 0.652142 ceramide backbone [Golgi] + 0.284483 C18:0 chain [cytoplasm] + 0.368644 C24:0 chain [cytoplasm]

2321. ceramide transport (r_1677)
   ceramide-2 (C24) [Golgi] => ceramide-2 (C24) [endoplasmic reticulum]

2322. ceramide transport (reversible) (r_1677_REV)
   ceramide-2 (C24) [endoplasmic reticulum] => ceramide-2 (C24) [Golgi]

2323. ceramide-2 (C24) [Golgi] SLIME rxn (r_4068)
   ceramide-2 (C24) [Golgi] => 0.668141 ceramide backbone [Golgi] + 0.284483 C18:0 chain [cytoplasm] + 0.368644 C24:0 chain [cytoplasm]

2324. ceramide transport (r_1679)
   ceramide-1 (C26) [Golgi] => ceramide-1 (C26) [endoplasmic reticulum]

2325. ceramide transport (reversible) (r_1679_REV)
   ceramide-1 (C26) [endoplasmic reticulum] => ceramide-1 (C26) [Golgi]

2326. ceramide-1 (C26) [Golgi] SLIME rxn (r_4067)
   ceramide-1 (C26) [Golgi] => 0.680196 ceramide backbone [Golgi] + 0.284483 C18:0 chain [cytoplasm] + 0.396698 C26:0 chain [cytoplasm]

2327. ceramide transport (r_1680)
   ceramide-2 (C26) [Golgi] => ceramide-2 (C26) [endoplasmic reticulum]

2328. ceramide transport (reversible) (r_1680_REV)
   ceramide-2 (C26) [endoplasmic reticulum] => ceramide-2 (C26) [Golgi]

2329. ceramide-2 (C26) [Golgi] SLIME rxn (r_4069)
   ceramide-2 (C26) [Golgi] => 0.696195 ceramide backbone [Golgi] + 0.284483 C18:0 chain [cytoplasm] + 0.396698 C26:0 chain [cytoplasm]

2330. cytidylate kinase (dCMP) (r_1704)
   ATP + dCMP => ADP + dCDP  (cytoplasm)

2331. dCDP transport (r_1721)
   dCDP [cytoplasm] => dCDP [nucleus]

2332. dCDP transport (reversible) (r_1721_REV)
   dCDP [nucleus] => dCDP [cytoplasm]

2333. cytidylate kinase (dCMP) (reversible) (r_1704_REV)
   ADP + dCDP => ATP + dCMP  (cytoplasm)

2334. D-arabinose transport (r_1707)
   D-arabinose [extracellular] => D-arabinose [cytoplasm]
   Genes: HXT7 or HXT4

2335. arabinose reductase (D-arabinose) (r_4491)
   D-arabinose + H+ + NADPH => NADP(+) + D-arabinitol  (cytoplasm)

2336. D-arabinitol:NAT 4-oxidoreductase (r_4492), EC 1.1.1.11
   NAD + D-arabinitol => D-xylulose + H+ + NADH  (cytoplasm)

2337. D-arabinitol:D+ 2-oxidoreductase (D-ribulose-forming) (r_4692), EC 1.1.1.250
   NAD + D-arabinitol => H+ + NADH + D-ribulose  (cytoplasm)
   Genes: A0A0A8KZJ3_9SACH

2338. D-arabinitol:D+ 2-oxidoreductase (D-ribulose-forming) (reversible) (r_4692_REV), EC 1.1.1.250
   H+ + NADH + D-ribulose => NAD + D-arabinitol  (cytoplasm)
   Genes: A0A0A8KZJ3_9SACH

2339. D-arabinose transport (reversible) (r_1707_REV)
   D-arabinose [cytoplasm] => D-arabinose [extracellular]
   Genes: HXT7 or HXT4

2340. D-erythrose 4-phosphate transport (r_1708)
   D-erythrose 4-phosphate [cytoplasm] => D-erythrose 4-phosphate [mitochondrion]

2341. D-erythrose 4-phosphate transport (reversible) (r_1708_REV)
   D-erythrose 4-phosphate [mitochondrion] => D-erythrose 4-phosphate [cytoplasm]

2342. D-glucosamine 6-phosphate uniport (r_1713)
   alpha-D-glucosamine 6-phosphate [extracellular] => alpha-D-glucosamine 6-phosphate [cytoplasm]

2343. D-glucosamine 6-phosphate uniport (reversible) (r_1713_REV)
   alpha-D-glucosamine 6-phosphate [cytoplasm] => alpha-D-glucosamine 6-phosphate [extracellular]

2344. D-xylose transport (r_1719)
   D-xylose [extracellular] => D-xylose [cytoplasm]
   Genes: HXT4

2345. D-xylose transport (reversible) (r_1719_REV)
   D-xylose [cytoplasm] => D-xylose [extracellular]
   Genes: HXT4

2346. deamino-NAD+ diffusion (r_1726)
   deamido-NAD(+) [cytoplasm] => deamido-NAD(+) [nucleus]

2347. deamino-NAD+ diffusion (reversible) (r_1726_REV)
   deamido-NAD(+) [nucleus] => deamido-NAD(+) [cytoplasm]

2348. dihydrofolate transport (r_1743)
   dihydrofolic acid [cytoplasm] => dihydrofolic acid [mitochondrion]

2349. dihydrofolate transport (reversible) (r_1743_REV)
   dihydrofolic acid [mitochondrion] => dihydrofolic acid [cytoplasm]

2350. dihydropteroate transport (r_1745)
   7,8-dihydropteroate [cytoplasm] => 7,8-dihydropteroate [mitochondrion]

2351. dihydropteroate transport (reversible) (r_1745_REV)
   7,8-dihydropteroate [mitochondrion] => 7,8-dihydropteroate [cytoplasm]

2352. dihydroxyacetone phosphate transport (r_1746)
   dihydroxyacetone phosphate [mitochondrion] => dihydroxyacetone phosphate [cytoplasm]

2353. methylglyoxal synthase (r_1936)
   dihydroxyacetone phosphate => methylglyoxal + phosphate  (cytoplasm)

2354. dihydroxyacetone phosphate transport, cytoplasm-ER membrane (r_3535)
   dihydroxyacetone phosphate [cytoplasm] => dihydroxyacetone phosphate [endoplasmic reticulum membrane]

2355. dihydroxyacetone phosphate transport, cytoplasm-ER membrane (reversible) (r_3535_REV)
   dihydroxyacetone phosphate [endoplasmic reticulum membrane] => dihydroxyacetone phosphate [cytoplasm]

2356. dihydroxyacetone phosphate transport, cytoplasm-lipid particle (r_3582)
   dihydroxyacetone phosphate [cytoplasm] => dihydroxyacetone phosphate [lipid particle]

2357. dihydroxyacetone phosphate transport, cytoplasm-lipid particle (reversible) (r_3582_REV)
   dihydroxyacetone phosphate [lipid particle] => dihydroxyacetone phosphate [cytoplasm]

2358. dihydroxyacetone phosphate transport (reversible) (r_1746_REV)
   dihydroxyacetone phosphate [cytoplasm] => dihydroxyacetone phosphate [mitochondrion]

2359. dTTP uniport (r_1750)
   dTTP [extracellular] => dTTP [cytoplasm]

2360. dTTP uniport (reversible) (r_1750_REV)
   dTTP [cytoplasm] => dTTP [extracellular]

2361. dUDP diffusion (r_1751)
   dUDP [cytoplasm] => dUDP [nucleus]

2362. dUDP diffusion (reversible) (r_1751_REV)
   dUDP [nucleus] => dUDP [cytoplasm]

2363. farnesyl diphosphate transport (r_1766)
   farnesyl diphosphate [cytoplasm] => farnesyl diphosphate [mitochondrion]

2364. farnesyl diphosphate transport (reversible) (r_1766_REV)
   farnesyl diphosphate [mitochondrion] => farnesyl diphosphate [cytoplasm]

2365. farnesyl diphosphate transport (r_4604)
   farnesyl diphosphate [cytoplasm] => farnesyl diphosphate [lipid particle]

2366. farnesyl diphosphate transport (reversible) (r_4604_REV)
   farnesyl diphosphate [lipid particle] => farnesyl diphosphate [cytoplasm]

2367. fatty acid transport (r_1770)
   decanoate [cytoplasm] => decanoate [peroxisome]

2368. fatty acid transport (reversible) (r_1770_REV)
   decanoate [peroxisome] => decanoate [cytoplasm]

2369. decanoate (n-C10:0) transport (reversible) (r_2185_REV)
   decanoate [cytoplasm] => decanoate [extracellular]

2370. decanoate (n-C10:0) transport (r_2185)
   decanoate [extracellular] => decanoate [cytoplasm]

2371. fatty acid transport (r_1771)
   laurate [cytoplasm] => laurate [peroxisome]
   Genes: PXA2 and PXA1

2372. fatty acid transport (reversible) (r_1771_REV)
   laurate [peroxisome] => laurate [cytoplasm]
   Genes: PXA2 and PXA1

2373. laurate transport, cytoplasm-ER membrane (r_3508)
   laurate [cytoplasm] => laurate [endoplasmic reticulum membrane]

2374. laurate transport, ER membrane-lipid particle (r_3681)
   laurate [endoplasmic reticulum membrane] => laurate [lipid particle]

2375. laurate transport, ER membrane-lipid particle (reversible) (r_3681_REV)
   laurate [lipid particle] => laurate [endoplasmic reticulum membrane]

2376. laurate transport, cytoplasm-ER membrane (reversible) (r_3508_REV)
   laurate [endoplasmic reticulum membrane] => laurate [cytoplasm]

2377. laurate (n-C12:0) transport (reversible) (r_2186_REV)
   laurate [cytoplasm] => laurate [extracellular]

2378. laurate (n-C12:0) transport (r_2186)
   laurate [extracellular] => laurate [cytoplasm]

2379. fatty acid transport (r_1772)
   myristate [cytoplasm] => myristate [peroxisome]
   Genes: PXA2 and PXA1

2380. fatty acid transport (reversible) (r_1772_REV)
   myristate [peroxisome] => myristate [cytoplasm]
   Genes: PXA2 and PXA1

2381. myristate transport, cytoplasm-ER membrane (r_3509)
   myristate [cytoplasm] => myristate [endoplasmic reticulum membrane]

2382. myristate transport, ER membrane-lipid particle (r_3682)
   myristate [endoplasmic reticulum membrane] => myristate [lipid particle]

2383. myristate transport, ER membrane-lipid particle (reversible) (r_3682_REV)
   myristate [lipid particle] => myristate [endoplasmic reticulum membrane]

2384. myristate transport, cytoplasm-ER membrane (reversible) (r_3509_REV)
   myristate [endoplasmic reticulum membrane] => myristate [cytoplasm]

2385. myristate (n-C14:0) transport (reversible) (r_1777_REV)
   myristate [cytoplasm] => myristate [extracellular]

2386. myristate (n-C14:0) transport (r_1777)
   myristate [extracellular] => myristate [cytoplasm]

2387. fatty acid transport (r_1774)
   palmitate [cytoplasm] => palmitate [peroxisome]
   Genes: PXA2 and PXA1

2388. fatty acid transport (reversible) (r_1774_REV)
   palmitate [peroxisome] => palmitate [cytoplasm]
   Genes: PXA2 and PXA1

2389. palmitate transport, cytoplasm-ER membrane (r_3510)
   palmitate [cytoplasm] => palmitate [endoplasmic reticulum membrane]

2390. palmitate transport, cytoplasm-ER membrane (reversible) (r_3510_REV)
   palmitate [endoplasmic reticulum membrane] => palmitate [cytoplasm]

2391. hexadecanoate (n-C16:0) transport, cytoplasm-lipid particle (r_3571)
   palmitate [cytoplasm] => palmitate [lipid particle]

2392. hexadecanoate (n-C16:0) transport, cytoplasm-lipid particle (reversible) (r_3571_REV)
   palmitate [lipid particle] => palmitate [cytoplasm]

2393. hexadecanoate (n-C16:0) transport (reversible) (r_1835_REV)
   palmitate [cytoplasm] => palmitate [extracellular]

2394. hexadecanoate (n-C16:0) transport (r_1835)
   palmitate [extracellular] => palmitate [cytoplasm]

2395. palmitate transport, cell envelope-cytoplasm (reversible) (r_3608_REV)
   palmitate [cytoplasm] => palmitate [cell envelope]

2396. palmitate transport, cell envelope-cytoplasm (r_3608)
   palmitate [cell envelope] => palmitate [cytoplasm]

2397. palmitate transport, mitochondrial membrane-cytoplasm (reversible) (r_3678_REV)
   palmitate [cytoplasm] => palmitate [mitochondrial membrane]

2398. palmitate transport, mitochondrial membrane-cytoplasm (r_3678)
   palmitate [mitochondrial membrane] => palmitate [cytoplasm]

2399. fatty acid transport (r_1776)
   octanoate [cytoplasm] => octanoate [peroxisome]

2400. fatty acid transport (reversible) (r_1776_REV)
   octanoate [peroxisome] => octanoate [cytoplasm]

2401. octanoate (n-C8:0) transport (reversible) (r_2184_REV)
   octanoate [cytoplasm] => octanoate [extracellular]

2402. octanoate (n-C8:0) transport (r_2184)
   octanoate [extracellular] => octanoate [cytoplasm]

2403. glucose transport, vacuolar (r_1805)
   D-glucose [cytoplasm] => D-glucose [vacuole]
   Genes: YBR241C

2404. glucose transport, vacuolar (reversible) (r_1805_REV)
   D-glucose [vacuole] => D-glucose [cytoplasm]
   Genes: YBR241C

2405. ATP:D-glucose 6-phosphotransferase (r_4235), EC 2.7.1.1
   ATP + D-glucose => ADP + D-glucose 6-phosphate  (cytoplasm)
   Genes: EMI2

2406. D-glucose 6-phosphate transport (reversible) (r_4453_REV)
   D-glucose 6-phosphate [cytoplasm] => D-glucose 6-phosphate [extracellular]

2407. D-glucose 6-phosphate transport (r_4453)
   D-glucose 6-phosphate [extracellular] => D-glucose 6-phosphate [cytoplasm]

2408. sucrose glucohydrolase (reversible) (r_4317_REV), EC 3.2.1.10
   D-fructose + D-glucose => H2O + sucrose  (cytoplasm)
   Genes: IMA2

2409. sucrose glucohydrolase (r_4317), EC 3.2.1.10
   H2O + sucrose => D-fructose + D-glucose  (cytoplasm)
   Genes: IMA2

2410. Probable metabolite transport protein YBR241C (r_4168)
   D-fructose [cytoplasm] => D-fructose [vacuole]
   Genes: YBR241C

2411. Probable metabolite transport protein YBR241C (reversible) (r_4168_REV)
   D-fructose [vacuole] => D-fructose [cytoplasm]
   Genes: YBR241C

2412. D-Mannitol:NAD+ 2-oxidoreductase (reversible) (r_4183_REV), EC 1.1.1.-
   D-fructose + H+ + NADH => NAD + Mannitol  (cytoplasm)
   Genes: DSF1 or A0A0A8LAF5_9SACH or A0A0A8LAM4_9SACH

2413. D-Mannitol:NAD+ 2-oxidoreductase (r_4183), EC 1.1.1.-
   NAD + Mannitol => D-fructose + H+ + NADH  (cytoplasm)
   Genes: DSF1 or A0A0A8LAF5_9SACH or A0A0A8LAM4_9SACH

2414. Isomaltose 6-alpha-D-glucanohydrolase (reversible) (r_4318_REV), EC 3.2.1.10
   D-glucose + alpha-D-Glucose => H2O + Isomaltose  (cytoplasm)
   Genes: IMA2

2415. Isomaltose 6-alpha-D-glucanohydrolase (r_4318), EC 3.2.1.10
   H2O + Isomaltose => D-glucose + alpha-D-Glucose  (cytoplasm)
   Genes: IMA2

2416. Dextrin 6-alpha-D-glucanohydrolase (reversible) (r_4319_REV), EC 3.2.1.10
   2 D-glucose => 2 H2O + Dextrin  (cytoplasm)
   Genes: IMA2

2417. Dextrin 6-alpha-D-glucanohydrolase (r_4319), EC 3.2.1.10
   2 H2O + Dextrin => 2 D-glucose  (cytoplasm)
   Genes: IMA2

2418. beta-glucosidase (methyl-alpha-D-glucoside) (reversible) (r_4390_REV), EC 3.2.1.21
   D-glucose + methanol => H2O + methyl alpha-D-glucopyranoside  (cytoplasm)

2419. beta-glucosidase (methyl-alpha-D-glucoside) (r_4390), EC 3.2.1.21
   H2O + methyl alpha-D-glucopyranoside => D-glucose + methanol  (cytoplasm)

2420. Methanol diffusion (r_4391)
   methanol [cytoplasm] => methanol [extracellular]

2421. alpha-Methyl-D-glucoside transport via proton symport (reversible) (r_4392_REV)
   H+ [cytoplasm] + methyl alpha-D-glucopyranoside [cytoplasm] => H+ [extracellular] + methyl alpha-D-glucopyranoside [extracellular]

2422. alpha-Methyl-D-glucoside transport via proton symport (r_4392)
   H+ [extracellular] + methyl alpha-D-glucopyranoside [extracellular] => H+ [cytoplasm] + methyl alpha-D-glucopyranoside [cytoplasm]

2423. Oligo-1,6-glucosidase IMA2 (EC 3.2.1.10) (Alpha-glucosidase) (Isomaltase 2) (reversible) (r_4338_REV)
   2 alpha-D-Glucose => H2O + Starch  (cytoplasm)
   Genes: IMA2

2424. Oligo-1,6-glucosidase IMA2 (EC 3.2.1.10) (Alpha-glucosidase) (Isomaltase 2) (r_4338)
   H2O + Starch => 2 alpha-D-Glucose  (cytoplasm)
   Genes: IMA2

2425. stachyose synthase (r_4586), EC 2.4.1.-
   sucrose + stachyose => 2 raffinose  (cytoplasm)

2426. glycerol-3-phosphate shuttle (r_1809)
   glycerol 3-phosphate [cytoplasm] => glycerol 3-phosphate [mitochondrion]

2427. glycerol 3-phosphate transport, mitochondrion-mitochondrial membrane (r_3958)
   glycerol 3-phosphate [mitochondrion] => glycerol 3-phosphate [mitochondrial membrane]

2428. glycerol 3-phosphate transport, mitochondrion-mitochondrial membrane (reversible) (r_3958_REV)
   glycerol 3-phosphate [mitochondrial membrane] => glycerol 3-phosphate [mitochondrion]

2429. glycerol-3-phosphate shuttle (reversible) (r_1809_REV)
   glycerol 3-phosphate [mitochondrion] => glycerol 3-phosphate [cytoplasm]

2430. glycerol 3-phosphate transport, cytoplasm-ER membrane (r_3534)
   glycerol 3-phosphate [cytoplasm] => glycerol 3-phosphate [endoplasmic reticulum membrane]

2431. glycerol 3-phosphate transport, cytoplasm-ER membrane (reversible) (r_3534_REV)
   glycerol 3-phosphate [endoplasmic reticulum membrane] => glycerol 3-phosphate [cytoplasm]

2432. glycerol 3-phosphate transport, cytoplasm-lipid particle (r_3581)
   glycerol 3-phosphate [cytoplasm] => glycerol 3-phosphate [lipid particle]

2433. glycerol 3-phosphate transport, cytoplasm-lipid particle (reversible) (r_3581_REV)
   glycerol 3-phosphate [lipid particle] => glycerol 3-phosphate [cytoplasm]

2434. hydroxymethylglutaryl-CoA transport (r_1840)
   3-hydroxy-3-methylglutaryl-CoA [cytoplasm] => 3-hydroxy-3-methylglutaryl-CoA [mitochondrion]

2435. hydroxymethylglutaryl-CoA transport (reversible) (r_1840_REV)
   3-hydroxy-3-methylglutaryl-CoA [mitochondrion] => 3-hydroxy-3-methylglutaryl-CoA [cytoplasm]

2436. hypoxanthine transport (r_1842)
   hypoxanthine [extracellular] => hypoxanthine [cytoplasm]

2437. hypoxanthine transport (reversible) (r_1842_REV)
   hypoxanthine [cytoplasm] => hypoxanthine [extracellular]

2438. indole-3-acetaldehyde transport (r_1844)
   indol-3-ylacetaldehyde [cytoplasm] => indol-3-ylacetaldehyde [mitochondrion]

2439. indole-3-acetaldehyde transport (reversible) (r_1844_REV)
   indol-3-ylacetaldehyde [mitochondrion] => indol-3-ylacetaldehyde [cytoplasm]

2440. indole-3-acetaldehyde transport (r_1845)
   indol-3-ylacetaldehyde [cytoplasm] => indol-3-ylacetaldehyde [extracellular]

2441. indole-3-acetaldehyde transport (reversible) (r_1845_REV)
   indol-3-ylacetaldehyde [extracellular] => indol-3-ylacetaldehyde [cytoplasm]

2442. Indole-3-acetaldehyde:NAD+ oxidoreductase (r_4294), EC 1.2.1.3
   H2O + indol-3-ylacetaldehyde + NAD => 2 H+ + indole-3-acetate + NADH  (cytoplasm)
   Genes: HFD1

2443. indole-3-acetate transport (r_1846)
   indole-3-acetate [cytoplasm] => indole-3-acetate [mitochondrion]

2444. indole-3-acetate transport (reversible) (r_1846_REV)
   indole-3-acetate [mitochondrion] => indole-3-acetate [cytoplasm]

2445. L-arabinitol transport (r_1876)
   L-arabinitol [extracellular] => L-arabinitol [cytoplasm]

2446. L-arabinitol:NAD+ 4-oxidoreductase (L-xylulose-forming) (r_4489), EC 1.1.1.12
   L-arabinitol + NAD => H+ + NADH + L-xylulose  (cytoplasm)

2447. L-arabinitol transport (reversible) (r_1876_REV)
   L-arabinitol [cytoplasm] => L-arabinitol [extracellular]

2448. L-arabinoase transport (r_1877)
   L-arabinose [extracellular] => L-arabinose [cytoplasm]
   Genes: HXT7 or HXT4

2449. L-arabinoase transport (reversible) (r_1877_REV)
   L-arabinose [cytoplasm] => L-arabinose [extracellular]
   Genes: HXT7 or HXT4

2450. L-erythro-4-hydroxyglutamate transport (r_1884)
   erythro-4-hydroxy-L-glutamic acid [cytoplasm] => erythro-4-hydroxy-L-glutamic acid [mitochondrion]

2451. L-erythro-4-hydroxyglutamate transport (reversible) (r_1884_REV)
   erythro-4-hydroxy-L-glutamic acid [mitochondrion] => erythro-4-hydroxy-L-glutamic acid [cytoplasm]

2452. L-erythro-4-hydroxyglutamate transport (r_1885)
   erythro-4-hydroxy-L-glutamic acid [cytoplasm] => erythro-4-hydroxy-L-glutamic acid [peroxisome]

2453. L-erythro-4-hydroxyglutamate transport (reversible) (r_1885_REV)
   erythro-4-hydroxy-L-glutamic acid [peroxisome] => erythro-4-hydroxy-L-glutamic acid [cytoplasm]

2454. L-glutamate 5-semialdehyde dehydratase (r_1887)
   L-glutamic 5-semialdehyde => 1-pyrroline-5-carboxylate + H+ + H2O  (cytoplasm)

2455. L-glutamate 5-semialdehyde dehydratase (reversible) (r_1887_REV)
   1-pyrroline-5-carboxylate + H+ + H2O => L-glutamic 5-semialdehyde  (cytoplasm)

2456. L-homoserine transport (r_1895)
   L-homoserine [extracellular] => L-homoserine [cytoplasm]

2457. L-homoserine transport (reversible) (r_1895_REV)
   L-homoserine [cytoplasm] => L-homoserine [extracellular]

2458. L-sorbitol transport (r_1908)
   L-glucitol [extracellular] => L-glucitol [cytoplasm]
   Genes: HXT15 or HXT13 or HXT16 or HXT17

2459. L-sorbitol transport (reversible) (r_1908_REV)
   L-glucitol [cytoplasm] => L-glucitol [extracellular]
   Genes: HXT15 or HXT13 or HXT16 or HXT17

2460. mannan transport (r_1932)
   mannan [cytoplasm] => mannan [endoplasmic reticulum]

2461. mannan transport (reversible) (r_1932_REV)
   mannan [endoplasmic reticulum] => mannan [cytoplasm]

2462. MIPC transport (r_1937)
   mannosylinositol phosphorylceramide A (C24) [Golgi] => mannosylinositol phosphorylceramide A (C24) [endoplasmic reticulum]

2463. MIPC transport (reversible) (r_1937_REV)
   mannosylinositol phosphorylceramide A (C24) [endoplasmic reticulum] => mannosylinositol phosphorylceramide A (C24) [Golgi]

2464. MIPC transport (r_1938)
   mannosylinositol phosphorylceramide B (C24) [Golgi] => mannosylinositol phosphorylceramide B (C24) [endoplasmic reticulum]

2465. MIPC transport (reversible) (r_1938_REV)
   mannosylinositol phosphorylceramide B (C24) [endoplasmic reticulum] => mannosylinositol phosphorylceramide B (C24) [Golgi]

2466. MIPC transport (r_1939)
   mannosylinositol phosphorylceramide B' (C24) [Golgi] => mannosylinositol phosphorylceramide B' (C24) [endoplasmic reticulum]

2467. MIPC transport (reversible) (r_1939_REV)
   mannosylinositol phosphorylceramide B' (C24) [endoplasmic reticulum] => mannosylinositol phosphorylceramide B' (C24) [Golgi]